Thiamine metabolism in Eubacterium ventriosum ATCC 27560
Subsystem of . (ModelSEED/MicrobiomeNotebooks), a genome-scale metabolic model of Eubacterium ventriosum ATCC 27560. It holds 8 reactions and 8 genes.
The model file names no subsystems; reactions are grouped by the subsystem or pathway that their identifiers have in BiGG, VMH, KEGG or MetaCyc, so a group may be only a fragment of its pathway.

reaction | equation | compartment | EC | gene rule | PMID
ATP:thiamine diphosphotransferase | ATP + Thiamin → AMP + TPP + H+ | cytosol | 2.7.6.2 | KGLJGB_06790 or KGLJGB_06790 | -
Thiamin hydrolase | H2O + Thiamin → H+ + Toxopyrimidine + 4-Methyl-5--2-hydroxyethyl-thiazole | cytosol | 3.5.99.2 | KGLJGB_03205 | -
ATP:4-amino-5-hydroxymethyl-2-methylpyrimidine 5-phosphotransferase | ATP + Toxopyrimidine → ADP + H+ + 4-Amino-5-phosphomethyl-2-methylpyrimidine | cytosol | 2.7.1.49 | KGLJGB_03200 or KGLJGB_07705 or KGLJGB_03200 | -
ATP:4-amino-2-methyl-5-phosphomethylpyrimidine phosphotransferase | ATP + H+ + 4-Amino-5-phosphomethyl-2-methylpyrimidine → ADP + 4-Amino-2-methyl-5-diphosphomethylpyrimidine | cytosol | 2.7.4.7 | KGLJGB_03200 or KGLJGB_07705 | -
2-methyl-4-amino-5-hydroxymethylpyrimidine-diphosphate:4-methyl-5-(2-phosphoethyl)-thiazole 2-methyl-4-aminopyridine-5-methenyltransferase | 4-Methyl-5--2-phosphoethyl-thiazole + 4-Amino-2-methyl-5-diphosphomethylpyrimidine → PPi + Thiamine phosphate | cytosol | 2.5.1.3 | KGLJGB_03195 or KGLJGB_07695 | -
thiamine-phosphate diphosphorylase | 2 H+ + 4-Amino-2-methyl-5-diphosphomethylpyrimidine + 2-(2-Carboxy-4-methylthiazol-5-yl)ethyl phosphate → CO2 + PPi + Thiamine phosphate | cytosol | 2.5.1.3 | KGLJGB_03195 or KGLJGB_07695 | -
ATP:4-methyl-5-(2-hydroxyethyl)-thiazole 2-phosphotransferase | ATP + 4-Methyl-5--2-hydroxyethyl-thiazole → ADP + H+ + 4-Methyl-5--2-phosphoethyl-thiazole | cytosol | 2.7.1.50 | KGLJGB_07690 | -
1-Deoxy-D-xylulose-5-phosphate pyruvate-lyase (carboxylating) | Pyruvate + H+ + Glyceraldehyde3-phosphate → CO2 + 1-deoxy-D-xylulose5-phosphate | cytosol | 2.2.1.7 | KGLJGB_07945 | -

Genes: KGLJGB_03195, KGLJGB_07695, KGLJGB_03200, KGLJGB_07705, KGLJGB_06790, KGLJGB_03205, KGLJGB_07945, KGLJGB_07690